One subsystem of filtered-Reactions.tbl (DriesClose/Validation-PaRMMoSaHN), a genome-scale metabolic model of an organism or community that the file does not name: 6 reactions and 3 genes.

- NAD + 1,2-Ethanediol ⇌ H+ + NADH + Glycolaldehyde in the cytosol. 1,2-Ethanediol:NAD+ oxidoreductase (EC 1.1.1.77), encoded by BCPNCO_19285 or BCPNCO_19935.
- H2O + NAD + Glycolaldehyde ⇌ 2 H+ + NADH + Glycolate in the cytosol. glycolaldehyde:NAD+ oxidoreductase (EC 1.2.1.21), encoded by BCPNCO_18690.
- NAD + 1,2-Propanediol ⇌ H+ + NADH + L-Lactaldehyde in the cytosol. Propane-1,2-diol:NAD+ oxidoreductase (EC 1.1.1.77), encoded by BCPNCO_19285 or BCPNCO_19935.
- H2O + NAD + L-Lactaldehyde → 2 H+ + NADH + L-Lactate in the cytosol. (S)-lactaldehyde:NAD+ oxidoreductase (EC 1.2.1.21), encoded by BCPNCO_18690.
- NAD + (2S)-propane-1,2-diol ⇌ H+ + NADH + L-Lactaldehyde in the cytosol. (S)-Propane-1,2-diol:NAD+ oxidoreductase (EC 1.1.1.77), encoded by BCPNCO_19285 or BCPNCO_19935.
- NAD + (R)-1,2-Propanediol ⇌ H+ + NADH + D-Lactaldehyde in the cytosol. (R)-Propane-1,2-diol:NAD+ oxidoreductase (EC 1.1.1.77), encoded by BCPNCO_19285 or BCPNCO_19935.

Subsystem: ethylene glycol degradation